EMBL GEMs Pseudomonas putida KT2440: Exchange and demand reactions
Organism: Pseudomonas putida KT2440
190 reactions.

Boundary reactions, extracellular space, both ways: D-Glucose; H2O; H+; 2-Phosphoglycolate; 3,4-Dihydroxybenzoate; 3,4-Dihydroxy-trans-cinnamate; L-Leucine; 3-Methylbutanoic acid; 3-Oxoadipate; 4-Hydroxybenzoate; L-Alanine; Chloride; L-Arabinose; 4-Aminobutanoate; Acetoacetate; Acetaldehyde; Acetate; Choline; Cis-Aconitate; Phosphate; Adenosine; Inosine; Ammonium; Adenine; 2-Oxoglutarate; L-Malate; L-Asparagine; D-Alanine; L-Glutamine; Glycine; L-Serine; L-Threonine; L-Arginine; Allantoin; AMP; Fe3+; L-Lysine; Ornithine; L-Aspartate; L-Phenylalanine; Arsenite; Arsenate; Potassium; L-Proline; Beta-Alanine; Methanol; Butanol; Butanesulfonate; Butyrate (n-C4:0); Benzaldehyde; Benzoate; Calcium; 1,5-Diaminopentane; Choline sulfate; Citrate; Magnesium; Mn2+; Co2+; Zinc; Succinate; Formate; Oxalate; CMP; CO2; Core oligosaccharide lipid A; Coniferol; Cytosine; Cu2+; Cu+; O2; L-Glutamate; Cytidine; Deoxyadenosine; DAMP; Decanoate (n-C10:0); DCMP; Deoxycytidine; Dodecanoate (n-C12:0); DGMP; Deoxyguanosine; D-Lactate; Dimethyl sulfide; Dimethyl sulfoxide; D-Serine; DTMP; Phosphoethanolamine KDO(2)-lipid (A); D-Galacturonate; Hexadecanoate (n-C16:0); Hexadecenoate (n-C16:1); Octadecanoate (n-C18:0); Octadecenoate (n-C18:1); Tetradecanoate (n-C14:0); Ethanolamine; Ethanesulfonate; Ethanol; H2; Fe2+; Enterochelin; Fe-enterobactin; D-Fructose; Fumarate; Sn-Glycero-3-phosphoethanolamine; D-Galactose; D-Galactonate; D Galactarate; D-Galactarate; D-Gluconate; D-Glucarate; D-Glucuronate; D-Glyceraldehyde; Glycine betaine; (R)-Glycerate; Glycerol; 4-Amino-4-deoxy-L-arabinose modified core oligosaccharide lipid A (G. metallireducens, variant 1); GMP; Guanosine; Guanine; Hydrogen sulfide; 3-hydroxycinnamic acid; Hexanesulfonate; L-Histidine; 4-Hydroxyphenylacetate; 3-(3-hydroxy-phenyl)propionate; Hypoxanthine; Taurine; Isocitrate; L-Isoleucine; IMP; Myo-Inositol; Isethionic acid; Lactose; L-Lactate; Maltoheptaose; L-Methionine; S-Methyl-L-methionine; Molybdate; Methanesulfonate; NMN; Nitrite; UMP; N Ribosylnicotinamide C11H15N2O5; Nitrate; Nitric oxide; Uridine; Oxaloacetate; Octanoate (n-C8:0); Orotate; Phenylacetic acid; (R)-Pantothenate; Propionate (n-C3:0).
Boundary reactions, extracellular space, both ways: 1-Propanol; L-Prolinylglycine; Putrescine; Pyridoxine; Pyruvate; Quinate; Sulfate; Urate; L-Tryptophan; L-Tyrosine; L-Valine; Spermidine; Urea; D-Ribose; Salmochelin-S4-Fe-III; Salmochelin-S4; Shikimate; Sulfite; Sulfur; Sulfoacetate; Trans 4 Hydroxycinnamate; D-tartrate; Thymidine; Toluene; Trehalose; Thiosulfate; Tetradecenoate (n-C14:1); Uracil; Vanillin; Vanillate; Xanthine; Xanthosine 5'-phosphate; Xanthosine.
Boundary reactions, cytosol, leaves the system: 2-Octaprenyl-6-hydroxyphenol; 4-Hydroxy-benzyl alcohol; 5'-deoxyribose; Bis-molybdopterin guanine dinucleotide; Heme O; Lipoate (protein bound); Siroheme.